455432.5 (emmamglass/ProbioticsAndWomensHealth): Lipopolysaccharide biosynthesis
Organism: Nocardia terpenica
5 reactions and 4 genes.
The model file names no subsystems; reactions are grouped by the subsystem or pathway that their identifiers have in BiGG, VMH, KEGG or MetaCyc, so a group may be only a fragment of its pathway.
Identifiers like bacc:BRDCF_p905 are KEGG genes, often of other species, which seem to stand in for this genome's matching genes.

reaction | equation | compartment | EC | gene rule | PMID
rxn03159_c: Udp-2,3-Bis(3-Hydroxytetradecanoyl)Glucosamine:2,3-Bis-(3-Hydroxytetradecanoyl)-Alpha-D-Glucosaminyl-1-Phosphate 2,3-Bis(3-Hydroxytetradecanoyl)-Glucosaminyltransferase | UDP-2,3-bis(3-hydroxytetradecanoyl)glucosamine + Lipid X <-> Lipid A disaccharide + UDP | cytosol | 2.4.1.182 | bacc:BRDCF_p905 | -
rxn27286_c: Lipid-A 4'-Kinase | ATP + Lipid A disaccharide <-> ADP + H+ + Lipid IV(A) | cytosol | 2.7.1.130 | vei:Veis_4893 | -
rxn13940_c: D-glycero-D-manno-hepose 1-phosphate adenyltransferase | D-Glycero-D-manno-heptose1-phosphate + ATP -> ADP-D-glycero-D-manno-heptose + PPi | cytosol | 2.7.7.70 | mpa:MAP_3252 | -
rxn13941_c: D-glycero-D-manno-heptose 7-phosphate kinase | D-Glycero-D-manno-heptose7-phosphate + ATP <-> D-Glycero-D-manno-heptose1-7-bisphosphate + ADP + H+ | cytosol | 2.7.1.167 | mpa:MAP_3252 | -
rxn20026_c: LAUROYLACYLTRAN-RXN | kdo2-lipid iva + Dodecanoyl-ACP <-> Lauroyl-KDO2-lipid IV(A) + ACP | cytosol | 2.3.1.-, 2.3.1.241 | glo:Glov_2207 | -

Genes: bacc:BRDCF_p905, mpa:MAP_3252, glo:Glov_2207, vei:Veis_4893